glycolysis III (from glucose) in an organism or community that the file does not name
Subsystem of L_lactis_310 (DriesClose/Validation-PaRMMoSaHN), a genome-scale metabolic model of an organism or community that the file does not name. It holds 42 reactions and 13 genes.

1. ATP:D-glucose 6-phosphotransferase (rxn00216_c0), EC 2.7.1.1, 2.7.1.2
   D-Glucose + ATP => H+ + ADP + D-glucose-6-phosphate  (cytosol)
   Genes: MAHDIM_11645

2. D-glucose-6-phosphate aldose-ketose-isomerase (rxn00558_c0), EC 5.3.1.9
   D-glucose-6-phosphate <=> D-fructose-6-phosphate  (cytosol)
   Genes: MAHDIM_12300

3. ATP:D-fructose-6-phosphate 1-phosphotransferase (rxn00545_c0), EC 2.7.1.11
   ATP + D-fructose-6-phosphate => H+ + ADP + D-fructose-1,6-bisphosphate  (cytosol)
   Genes: MAHDIM_07590

4. D-fructose-1,6-bisphosphate D-glyceraldehyde-3-phosphate-lyase (glycerone-phosphate-forming) (rxn00786_c0), EC 4.1.2.13, 4.1.2.7
   D-fructose-1,6-bisphosphate <=> Glycerone-phosphate + Glyceraldehyde3-phosphate  (cytosol)
   Genes: MAHDIM_11065

5. D-glyceraldehyde-3-phosphate aldose-ketose-isomerase (rxn00747_c0), EC 5.3.1.1
   Glyceraldehyde3-phosphate <=> Glycerone-phosphate  (cytosol)
   Genes: MAHDIM_06465

6. Sedoheptulose 1,7-bisphosphate D-glyceraldehyde-3-phosphate-lyase (rxn01334_c0), EC 4.1.2.13, 4.1.2.7
   Sedoheptulose 1,7-bisphosphate <=> D-Erythrose4-phosphate + Glycerone-phosphate  (cytosol)
   Genes: MAHDIM_11065

7. D-Fructose 1-phosphate D-glyceraldehyde-3-phosphate-lyase (rxn01870_c0), EC 4.1.2.13, 4.1.2.7
   D-fructose-1-phosphate <=> Glycerone-phosphate + D-Glyceraldehyde  (cytosol)
   Genes: MAHDIM_11065

8. beta-D-fructose-1,6-bisphosphate D-glyceraldehyde-3-phosphate-lyase (glycerone-phosphate-forming) (rxn15116_c0), EC 4.1.2.13, 4.1.2.7
   1,6-di-O-phosphonato-beta-D-fructofuranose <=> Glycerone-phosphate + Glyceraldehyde3-phosphate  (cytosol)
   Genes: MAHDIM_11065

9. D-Glyceraldehyde-3-phosphate:NAD+ oxidoreductase(phosphorylating) (rxn00781_c0), EC 1.2.1.12
   Phosphate + NAD + Glyceraldehyde3-phosphate <=> H+ + NADH + 1,3-Bisphospho-D-glycerate  (cytosol)
   Genes: MAHDIM_03160 or MAHDIM_12715

10. ATP:3-phospho-D-glycerate 1-phosphotransferase (rxn01100_c0), EC 2.7.2.3
   3-Phosphoglycerate + ATP <=> ADP + 1,3-Bisphospho-D-glycerate  (cytosol)
   Genes: MAHDIM_01840

11. CTP:D-fructose-6-phosphate 1-phosphotransferase (rxn00554_c0), EC 2.7.1.11
   CTP + D-fructose-6-phosphate => H+ + CDP + D-fructose-1,6-bisphosphate  (cytosol)
   Genes: MAHDIM_07590

12. CTP:pyruvate 2-O-phosphotransferase (rxn00411_c0), EC 2.7.1.40
   H+ + Phosphoenolpyruvate + CDP => Pyruvate + CTP  (cytosol)
   Genes: MAHDIM_07585

13. CTP:Sedoheptulose 7-phosphate 1-phosphotransferase (rxn01346_c0), EC 2.7.1.11
   CTP + Sedoheptulose7-phosphate => H+ + CDP + Sedoheptulose 1,7-bisphosphate  (cytosol)
   Genes: MAHDIM_07590

14. CTP:D-Tagatose 6-phosphate 1-phosphotransferase (rxn02315_c0), EC 2.7.1.11
   CTP + D-Tagatose 6-phosphate => H+ + CDP + D-Tagatose 1,6-biphosphate  (cytosol)
   Genes: MAHDIM_07590

15. CTP:D-fructose-6-phosphate 1-phosphotransferase (rxn15063_c0), EC 2.7.1.11
   CTP + 6-O-phosphonato-beta-D-fructofuranose => H+ + CDP + 1,6-di-O-phosphonato-beta-D-fructofuranose  (cytosol)
   Genes: MAHDIM_07590

16. UTP:D-fructose-6-phosphate 1-phosphotransferase (rxn00556_c0), EC 2.7.1.11
   UTP + D-fructose-6-phosphate => H+ + UDP + D-fructose-1,6-bisphosphate  (cytosol)
   Genes: MAHDIM_07590

17. ITP:D-fructose-6-phosphate 1-phosphotransferase (rxn00557_c0), EC 2.7.1.11
   ITP + D-fructose-6-phosphate => H+ + IDP + D-fructose-1,6-bisphosphate  (cytosol)
   Genes: MAHDIM_07590

18. ITP:pyruvate 2-O-phosphotransferase (rxn00517_c0), EC 2.7.1.40
   H+ + Phosphoenolpyruvate + IDP => Pyruvate + ITP  (cytosol)
   Genes: MAHDIM_07585

19. ITP:Sedoheptulose 7-phosphate 1-phosphotransferase (rxn01348_c0), EC 2.7.1.11
   ITP + Sedoheptulose7-phosphate => H+ + IDP + Sedoheptulose 1,7-bisphosphate  (cytosol)
   Genes: MAHDIM_07590

20. ITP:D-Tagatose 6-phosphate 1-phosphotransferase (rxn02317_c0), EC 2.7.1.11
   ITP + D-Tagatose 6-phosphate => H+ + IDP + D-Tagatose 1,6-biphosphate  (cytosol)
   Genes: MAHDIM_07590

21. ITP:D-fructose-6-phosphate 1-phosphotransferase (rxn15066_c0), EC 2.7.1.11
   ITP + 6-O-phosphonato-beta-D-fructofuranose => H+ + IDP + 1,6-di-O-phosphonato-beta-D-fructofuranose  (cytosol)
   Genes: MAHDIM_07590

22. beta-D-Glucose 6-phosphate ketol-isomerase (rxn02380_c0), EC 5.3.1.9
   beta-D-Glucose 6-phosphate <=> D-fructose-6-phosphate  (cytosol)
   Genes: MAHDIM_12300

23. alpha-D-Glucose 6-phosphate ketol-isomerase (rxn01977_c0), EC 5.3.1.9
   D-glucose-6-phosphate <=> beta-D-Glucose 6-phosphate  (cytosol)
   Genes: MAHDIM_12300

24. 2-phospho-D-glycerate hydro-lyase (phosphoenolpyruvate-forming) (rxn00459_c0), EC 4.2.1.11
   2-Phospho-D-glycerate <=> H2O + Phosphoenolpyruvate  (cytosol)
   Genes: MAHDIM_02005 or MAHDIM_03710

25. ATP:pyruvate 2-O-phosphotransferase (rxn00148_c0), EC 2.7.1.40
   H+ + ADP + Phosphoenolpyruvate => Pyruvate + ATP  (cytosol)
   Genes: MAHDIM_07585

26. GTP:pyruvate 2-O-phosphotransferase (rxn00304_c0), EC 2.7.1.40
   H+ + Phosphoenolpyruvate + GDP => Pyruvate + GTP  (cytosol)
   Genes: MAHDIM_07585

27. UTP:pyruvate 2-O-phosphotransferase (rxn00460_c0), EC 2.7.1.40
   H+ + UDP + Phosphoenolpyruvate => Pyruvate + UTP  (cytosol)
   Genes: MAHDIM_07585

28. UTP:Sedoheptulose 7-phosphate 1-phosphotransferase (rxn01347_c0), EC 2.7.1.11
   UTP + Sedoheptulose7-phosphate => H+ + UDP + Sedoheptulose 1,7-bisphosphate  (cytosol)
   Genes: MAHDIM_07590

29. UTP:D-Tagatose 6-phosphate 1-phosphotransferase (rxn02316_c0), EC 2.7.1.11
   UTP + D-Tagatose 6-phosphate => H+ + UDP + D-Tagatose 1,6-biphosphate  (cytosol)
   Genes: MAHDIM_07590

30. UTP:D-fructose-6-phosphate 1-phosphotransferase (rxn15065_c0), EC 2.7.1.11
   UTP + 6-O-phosphonato-beta-D-fructofuranose => H+ + UDP + 1,6-di-O-phosphonato-beta-D-fructofuranose  (cytosol)
   Genes: MAHDIM_07590

31. dATP:pyruvate 2-O-phosphotransferase (rxn00840_c0), EC 2.7.1.40
   H+ + Phosphoenolpyruvate + dADP => Pyruvate + dATP  (cytosol)
   Genes: MAHDIM_07585

32. dGTP:pyruvate 2-O-phosphotransferase (rxn01354_c0), EC 2.7.1.40
   H+ + Phosphoenolpyruvate + dGDP => Pyruvate + dGTP  (cytosol)
   Genes: MAHDIM_07585

33. NTP:pyruvate O2-phosphotransferase (rxn01667_c0), EC 2.7.1.40
   H+ + Phosphoenolpyruvate + NDP => Pyruvate + NTP  (cytosol)
   Genes: MAHDIM_07585

34. 2,3-bisphospho-D-glycerate 2-phosphohydrolase (rxn01104_c0), EC 5.4.2.11, 3.1.3.13
   H2O + DPG => Phosphate + 2 H+ + 3-Phosphoglycerate  (cytosol)
   Genes: MAHDIM_02330

35. 2-Phospho-D-glycerate 2,3-phosphomutase (rxn01106_c0), EC 5.4.2.11, 3.1.3.13
   2-Phospho-D-glycerate <=> 3-Phosphoglycerate  (cytosol)
   Genes: MAHDIM_02330

36. ATP:beta-D-glucose 6-phosphotransferase (rxn01169_c0), EC 2.7.1.1, 2.7.1.2
   beta-D-Glucose + ATP => H+ + ADP + beta-D-Glucose 6-phosphate  (cytosol)
   Genes: MAHDIM_11645

37. ATP:Sedoheptulose 7-phosphate 1-phosphotransferase (rxn01343_c0), EC 2.7.1.11
   ATP + Sedoheptulose7-phosphate => H+ + ADP + Sedoheptulose 1,7-bisphosphate  (cytosol)
   Genes: MAHDIM_07590

38. ATP:D-tagatose-6-phosphate 1-phosphotransferase (rxn02314_c0), EC 2.7.1.11
   ATP + D-Tagatose 6-phosphate => H+ + ADP + D-Tagatose 1,6-biphosphate  (cytosol)
   Genes: MAHDIM_05885 or MAHDIM_07590

39. 3-Phospho-D-erythronate hydro-lyase (rxn02936_c0), EC 4.2.1.11
   3-Phospho-D-erythronate <=> H2O + Phosphoenol-4-deoxy-3-tetrulosonate  (cytosol)
   Genes: MAHDIM_02005 or MAHDIM_03710

40. ATP:alpha-D-glucose 6-phosphotransferase (rxn15249_c0), EC 2.7.1.1, 2.7.1.2
   ATP + ALPHA-D-GLUCOSE => H+ + ADP + 6-O-phosphonato-alpha-D-glucopyranose  (cytosol)
   Genes: MAHDIM_11645

41. alpha-D-Glucose 6-phosphate ketol-isomerase (rxn15364_c0), EC 5.3.1.9
   6-O-phosphonato-alpha-D-glucopyranose <=> 6-O-phosphonato-beta-D-fructofuranose  (cytosol)
   Genes: MAHDIM_12300

42. ATP:D-fructose-6-phosphate 1-phosphotransferase (rxn15493_c0), EC 2.7.1.11
   ATP + 6-O-phosphonato-beta-D-fructofuranose => H+ + ADP + 1,6-di-O-phosphonato-beta-D-fructofuranose  (cytosol)
   Genes: MAHDIM_07590

Genes: MAHDIM_07585, MAHDIM_11645, MAHDIM_02005, MAHDIM_03710, MAHDIM_07590, MAHDIM_12300, MAHDIM_06465, MAHDIM_03160, MAHDIM_12715, MAHDIM_11065, MAHDIM_01840, MAHDIM_02330, MAHDIM_05885